Core_model_1_0_0_alpha (Subasree514/Flux_Simulations): alaninedegradationII(toD-lactate), alaninebiosynthesisII
Organism: an organism or community that the file does not name
3 reactions.

- 2-KETOGLUTARATE + L-ALPHA-ALANINE ⇌ L-Glutamate + Pyruvate in the cytoplasm. ALANINE-AMINOTRANSFERASE-RXN:Alanine aminotransferase (EC 2.6.1.2), no gene assigned.
- 2-KETOGLUTARATE + L-ALPHA-ALANINE ⇌ Pyruvate + L-Glutamate in the mitochondrion. ALANINE-AMINOTRANSFERASE-RXN:Alanine aminotransferase (EC 2.6.1.2), no gene assigned.
- L-ALPHA-ALANINE + 2-KETOGLUTARATE ⇌ L-Glutamate + Pyruvate in the peroxisome. ALANINE-AMINOTRANSFERASE-RXN:Alanine aminotransferase (EC 2.6.1.2), no gene assigned.